output_pathwaytools_IAI1 (PaulineGHG/aucomana): guanosine nucleotides degradation III
Organism: an organism or community that the file does not name
4 reactions and 6 genes.

reaction | equation | compartment | EC | gene rule | PMID
RXN-7609: bifunctional UDP-sugar hydrolase and 5'-nucleotidase | GMP + H2O → guanosine + phosphate | cytosol | - | (ECIAI1_0652) or (ECIAI1_0483) | -
RXN0-5199: purine-nucleoside phosphorylase | guanosine + phosphate ⇌ guanine + α-D-ribose-1-phosphate | cytosol | - | ECIAI1_4607 | -
GUANINE-DEAMINASE-RXN: guanine deaminase | H+ + H2O + guanine → ammonium + xanthine | cytosol | - | ECIAI1_3003 | -
RXN0-901: xanthine dehydrogenase | xanthine + H2O + NAD+ ⇌ urate + NADH + H+ | cytosol | - | (ECIAI1_2986) or (ECIAI1_2987) | -

Genes: ECIAI1_3003, ECIAI1_0652, ECIAI1_0483, ECIAI1_4607, ECIAI1_2986, ECIAI1_2987